One subsystem of filtered-Reactions.tbl (DriesClose/Validation-PaRMMoSaHN), a genome-scale metabolic model of an organism or community that the file does not name: 4 reactions and 4 genes.

1. UDP-N-acetyl-D-glucosamine 2-epimerase, EC 5.1.3.14
   H2O + UDP-N-acetylglucosamine => UDP + N-Acetyl-D-mannosamine  (cytosol)
   Genes: KDHFCO_06320 or KDHFCO_06325 or KDHFCO_06330
   KEGG R00414; MetaNetX MNXR105025

2. UDP-N-acetyl-D-glucosamine 2-epimerase, EC 5.1.3.14
   UDP-N-acetylglucosamine <=> UDP-N-acetyl-D-mannosamine  (cytosol)
   Genes: KDHFCO_06320 or KDHFCO_06325 or KDHFCO_06330
   MetaNetX MNXR105024

3. N-acetyl-D-mannosamine N-acetylmannosaminohydrolase, EC 5.1.3.14
   H2O + UDP-N-acetyl-D-mannosamine => UDP + N-Acetyl-D-mannosamine  (cytosol)
   Genes: KDHFCO_06320 or KDHFCO_06325 or KDHFCO_06330
   MetaNetX MNXR107680

4. UDP-N-acetyl-D-glucosamine:undecaprenyl-phosphate N-acetyl-D-glucosamine phosphotransferase, EC 2.7.8.33
   UDP-N-acetylglucosamine + Undecaprenylphosphate <=> UMP + Undecaprenyl diphospho N-acetyl-glucosamine  (cytosol)
   Genes: KDHFCO_10255

Genes: KDHFCO_06320, KDHFCO_06325, KDHFCO_06330, KDHFCO_10255

Subsystem: Escherichia coli serotype O:85/Salmonella enterica serotype O:17 O antigen biosynthesis